Cardiolipin Biosynthesis CL(15:0/i-17:0/18:0/19:0) (SMP0663670)

Organism: Rattus norvegicus
Category: Metabolite Pathway / Metabolic
Propagated by homology from SMP0223157

Summary
Cardiolipin (CL) is an important component of the inner mitochondrial membrane where it constitutes about 20% of the total lipid composition. It is essential for the optimal function of numerous enzymes that are involved in mitochondrial energy metabolism (Wikipedia). Cardiolipin biosynthesis occurs mainly in the mitochondria, but there also exists an alternative synthesis route for CDP-diacylglycerol that takes place in the endoplasmic reticulum. This second route may supplement this pathway. All membrane-localized enzymes are coloured dark green in the image. First, dihydroxyacetone phosphate (or glycerone phosphate) from glycolysis is used by the cytosolic enzyme glycerol-3-phosphate dehydrogenase [NAD(+)] to synthesize sn-glycerol 3-phosphate. Second, the mitochondrial outer membrane enzyme glycerol-3-phosphate acyltransferase esterifies an acyl-group to the sn-1 position of sn-glycerol 3-phosphate to form 1-acyl-sn-glycerol 3-phosphate (lysophosphatidic acid or LPA). Third, the enzyme 1-acyl-sn-glycerol-3-phosphate acyltransferase converts LPA into phosphatidic acid (PA or 1,2-diacyl-sn-glycerol 3-phosphate) by esterifying an acyl-group to the sn-2 position of the glycerol backbone. PA is then transferred to the inner mitochondrial membrane to continue cardiolipin synthesis. Fourth, magnesium-dependent phosphatidate cytidylyltransferase catalyzes the conversion of PA into CDP-diacylglycerol. Fifth, CDP-diacylglycerol--glycerol-3-phosphate 3-phosphatidyltransferase synthesizes phosphatidylglycerophosphate (PGP). Sixth, phosphatidylglycerophosphatase and protein-tyrosine phosphatase dephosphorylates PGP to form phosphatidylglycerol (PG). Last, cardiolipin synthase catalyzes the synthesis of cardiolipin by transferring a phosphatidyl group from a second CDP-diacylglycerol to PG. It requires a divalent metal cation cofactor.

References
PMID 15057822, PMID 22673903, PMID 15489334, PMID 15632090